One subsystem of Acidaminococcus fermentans DSM 20731 (complicatedZ/CGP), a genome-scale metabolic model of Acidaminococcus fermentans DSM 20731: 15 reactions and 27 genes.
The model file names no subsystems; reactions are grouped by the subsystem or pathway that their identifiers have in BiGG, VMH, KEGG or MetaCyc, so a group may be only a fragment of its pathway.

reaction | equation | compartment | EC | gene rule | PMID
Beta-Aminopropion Aldehyde:NAD+ Oxidoreductase | beta-Aminopropion aldehyde + H2O + NAD+ -> beta-alanine + 2 H+ + NADH | cytosol | - | DJ41_RS07685 or DJ41_RS16825 or DJ41_RS22480 or DJ41_RS20635 or DJ41_RS05420 or DJ41_RS14780 | -
N-Acetyl-beta-alanine amidohydrolase | Acetate + beta-alanine -> H2O + N-Acetyl-beta-alanine | cytosol | - | BBBR_RS04075 or BBBR_RS06325 or BBBR_RS00745 or WP_003829137.1 or WP_003830578.1 | -
N-Acetyl-beta-alanine amidohydrolase | H2O + N-Acetyl-beta-alanine -> Acetate + beta-alanine | cytosol | - | BBBR_RS04075 or BBBR_RS06325 or BBBR_RS00745 or WP_003829137.1 or WP_003830578.1 | -
B-alanine-pyruvate aminotransferase | beta-alanine + Pyruvate -> L-alanine + 3-oxopropanoate | cytosol | 2.6.1.18 | DJ41_RS16085 | -
B-alanine-pyruvate aminotransferase | L-alanine + 3-oxopropanoate -> beta-alanine + Pyruvate | cytosol | 2.6.1.18 | DJ41_RS16085 | -
3-Oxopropanoate hydro-lyase | 3-oxopropanoate -> H2O + Propynoate | cytosol | - | WP_021440746.1 | -
3-Oxopropanoate hydro-lyase | H2O + Propynoate -> 3-oxopropanoate | cytosol | - | WP_021440746.1 | -
3-Hydroxypropionate Dehydrogenase | H+ + 3-oxopropanoate + NADH -> 3-hydroxypropionate + NAD+ | cytosol | 1.1.1.59 | g.23271.CDS.4 | -
3-Hydroxypropionate Dehydrogenase | 3-hydroxypropionate + NAD+ -> H+ + 3-oxopropanoate + NADH | cytosol | 1.1.1.59 | g.23271.CDS.4 | -
3-Hydroxyisobutyryl-Coenzyme A Hydrolase | 3-hydroxypropanoyl-CoA(4-) + H2O -> 3-hydroxypropionate + CoA + H+ | cytosol | 3.1.2.4 | HMPREF0015_RS01550 or HMPREF0015_RS09160 | -
3-Hydroxypropionyl-CoA hydro-lyase | 3-hydroxypropanoyl-CoA(4-) -> H2O + acryloyl-CoA(4-) | cytosol | - | DJ41_RS05345 or DJ41_RS08390 or DJ41_RS22580 or DJ41_RS09275 or DJ41_RS07145 or DJ41_RS14305 | -
beta-Alanyl-CoA cmmonia-lyase | H+ + Ammonium + acryloyl-CoA(4-) -> beta-Alanyl-CoA | cytosol | - | WP_004637617.1 or HMPREF0015_RS02350 | -
beta-Alanyl-CoA cmmonia-lyase | beta-Alanyl-CoA -> H+ + Ammonium + acryloyl-CoA(4-) | cytosol | - | WP_004637617.1 or HMPREF0015_RS02350 | -
Propanoyl-CoA:FAD 2,3-oxidoreductase | FADH2 + acryloyl-CoA(4-) -> FAD + Propanoyl-CoA | cytosol | - | K685_RS0121000 or K685_RS0120990 or WP_004223003.1 | -
Propanoyl-CoA:FAD 2,3-oxidoreductase | FAD + Propanoyl-CoA -> FADH2 + acryloyl-CoA(4-) | cytosol | - | K685_RS0121000 or K685_RS0120990 or WP_004223003.1 | -

Subsystem: beta-Alanine metabolism